One subsystem of AGORA2 Staphylococcus xylosus NJ, a genome-scale metabolic model of Staphylococcus xylosus NJ, version 2.01: 25 reactions and 29 genes.

- ATP + 2-deoxy-D-ribose -> 2-deoxy-D-ribose 5-phosphate(2-) + ADP + proton in the cytosol. Deoxyribokinase (EC 2.7.1.15), encoded by g.31520.CDS.494.
- 2-deoxy-D-ribose 5-phosphate(2-) <-> Acetaldehyde + Glyceraldehyde 3-phosphate in the cytosol. 2-Deoxy-D-ribose-5-phosphate acetaldehyde-lyase (EC 4.1.2.4), encoded by g.31520.CDS.863.
- 2-Dehydro-3-deoxy-D-gluconate 6-phosphate <-> Glyceraldehyde 3-phosphate + Pyruvate in the cytosol. 2-dehydro-3-deoxy-D-gluconate-6-phosphate (EC 4.1.2.14), encoded by 1262650.3.1009_1.peg.
- Glyceraldehyde 3-phosphate + Sedoheptulose 7-phosphate <-> D-Erythrose 4-phosphate + D-Fructose 6-phosphate in the cytosol. Transaldolase (EC 2.2.1.2), encoded by 1262650.3.209_41.peg.
- Sedoheptulose 1,7-bisphosphate <-> Dihydroxyacetone phosphate + D-Erythrose 4-phosphate in the cytosol. Sedoheptulose 1,7-bisphosphate D-glyceraldehyde-3-phosphate-lyase (EC 4.1.2.13), encoded by ((g.31520.CDS.297)) or ((g.31520.CDS.1893)).
- D-Erythrose 4-phosphate + D-xylulose 5-phosphate(2-) <-> D-Fructose 6-phosphate + Glyceraldehyde 3-phosphate in the cytosol. Transketolase (EC 2.2.1.1), encoded by 1262650.3.2403_42.peg.
- alpha-D-Ribose 5-phosphate + D-xylulose 5-phosphate(2-) <-> Glyceraldehyde 3-phosphate + Sedoheptulose 7-phosphate in the cytosol. Transketolase (EC 2.2.1.1), encoded by 1262650.3.2403_42.peg.
- ATP + Sedoheptulose 7-phosphate -> ADP + proton + Sedoheptulose 1,7-bisphosphate in the cytosol. ATPSedoheptulose 7-phosphate 1-phosphotransferase (EC 2.7.1.11), encoded by ((g.31520.CDS.2492)) or ((g.31520.CDS.1827 or g.31520.CDS.1337)).
- 2-Deoxy-D-ribose 1-phosphate <-> 2-deoxy-D-ribose 5-phosphate(2-) in the cytosol. 2-Deoxy-D-Ribose 1-Phosphate 1, 5-Phosphomutase Ec:5.4.2.7, encoded by g.31520.CDS.847.
- beta-D-glucose 6-phosphate + Nicotinamide adenine dinucleotide phosphate <-> 6-phospho-D-glucono-1,5-lactone + proton + Nicotinamide adenine dinucleotide phosphate - reduced in the cytosol. beta-D-Glucose-6-phosphateNADP+ 1-oxoreductase (EC 1.1.1.49), encoded by 1262650.3.2566_46.peg.
- 6-phospho-D-glucono-1,5-lactone + Water -> 6-Phospho-D-gluconate + proton in the cytosol. 6-Phosphogluconolactonase (EC 3.1.1.31), encoded by 1262650.3.1480_32.peg.
- 6-Phospho-D-gluconate + Nicotinamide adenine dinucleotide phosphate -> Carbon dioxide + Nicotinamide adenine dinucleotide phosphate - reduced + D-ribulose 5-phosphate(2-) in the cytosol. Phosphogluconate Dehydrogenase (EC 1.1.1.351, 1.1.1.44), encoded by 1262650.3.2570_18.peg.
- D-ribulose 5-phosphate(2-) <-> D-xylulose 5-phosphate(2-) in the cytosol. Ribulose 5-Phosphate 3-Epimerase (EC 5.1.3.1), encoded by g.31520.CDS.2489.
- alpha-D-Ribose 5-phosphate <-> D-ribulose 5-phosphate(2-) in the cytosol. Ribose-5-Phosphate Isomerase (EC 5.3.1.6), encoded by 1262650.3.1263_40.peg or 1262650.3.842_39.peg.
- D-Glucose 6-phosphate + Nicotinamide adenine dinucleotide phosphate -> 6-phospho-D-glucono-1,5-lactone + proton + Nicotinamide adenine dinucleotide phosphate - reduced in the cytosol. glucose 6-phosphate dehydrogenase, encoded by 1262650.3.2566_46.peg.
- ATP + D-gluconate -> 6-Phospho-D-gluconate + ADP + proton in the cytosol. gluconokinase (EC 2.7.1.12), encoded by ((g.31520.CDS.2718 or g.31520.CDS.1068)) or ((g.31520.CDS.2718 or g.31520.CDS.1068)).
- beta D-glucose + Nicotinamide adenine dinucleotide <-> Gluconolactone + proton + Nicotinamide adenine dinucleotide - reduced in the cytosol. beta-D-Glucose:NAD+ 1-oxoreductase (EC 1.1.1.47), encoded by 1262650.3.926_16.peg.
- beta D-glucose + Nicotinamide adenine dinucleotide phosphate <-> Gluconolactone + proton + Nicotinamide adenine dinucleotide phosphate - reduced in the cytosol. beta-D-Glucose:NADP+ 1-oxoreductase (EC 1.1.1.47), encoded by 1262650.3.926_16.peg.
- alpha-D-Ribose 1-phosphate <-> alpha-D-Ribose 5-phosphate in the cytosol. Phosphopentomutase (EC 5.4.2.-, 5.4.2.2, 5.4.2.7), encoded by g.31520.CDS.847.
- ATP + alpha-D-Ribose 5-phosphate <-> AMP + proton + 5-Phospho-alpha-D-ribose 1-diphosphate in the cytosol. Phosphoribosylpyrophosphate Synthetase (EC 2.7.6.1), encoded by g.31520.CDS.973.
- ATP + D-ribose -> ADP + proton + alpha-D-Ribose 5-phosphate in the cytosol. Ribokinase (EC 2.7.1.15), encoded by g.31520.CDS.494.
- ATP + D-ribulose -> ADP + proton + D-ribulose 5-phosphate(2-) in the cytosol. D-Ribulokinase (EC 2.7.1.47), encoded by ((g.31520.CDS.2251 or g.31520.CDS.80 or g.31520.CDS.375)) or ((g.31520.CDS.814)).
- ATP + L-Ribulose -> ADP + proton + L-Ribulose 5-phosphate in the cytosol. L-ribulokinase (L-ribulose) (EC 2.7.1.16), encoded by g.31520.CDS.375 or g.31520.CDS.80 or g.31520.CDS.2251.
- Nicotinamide adenine dinucleotide + xylitol <-> proton + Nicotinamide adenine dinucleotide - reduced + D-xylulose in the cytosol. Xylitol Dehydrogenase (D-Xyulose-Forming) (EC 1.1.1.9), encoded by g.31520.CDS.1383 or g.31520.CDS.2363.
- ATP + D-xylulose -> ADP + proton + D-xylulose 5-phosphate(2-) in the cytosol. Xylulokinase (EC 2.7.1.17), encoded by g.31520.CDS.1224 or g.31520.CDS.1166.

Subsystem: Pentose phosphate pathway